akk_GCF_018847135.1 (Zhangjyfree/fast-mic-manuscript): indole-3-acetate biosynthesis VI (bacteria)
Organism: an organism or community that the file does not name
10 reactions and 4 genes.

1. L-Aspartate:2-oxoglutarate aminotransferase, EC 2.6.1.1, 2.6.1.57, 2.6.1.27
   2-Oxoglutarate + L-Aspartate ⇌ Oxaloacetate + L-Glutamate  (cytosol)
   Genes: NZ_CP072025_1_1762 or NZ_CP072025_1_2032 or NZ_CP072025_1_2533
   KEGG R00355; MetaNetX MNXR96079

2. L-Tryptophan:2-oxoglutarate aminotransferase, EC 2.6.1.1, 2.6.1.57, 2.6.1.27
   2-Oxoglutarate + L-Tryptophan ⇌ L-Glutamate + Indolepyruvate  (cytosol)
   Genes: NZ_CP072025_1_1762 or NZ_CP072025_1_2032 or NZ_CP072025_1_2533
   KEGG R00684; MetaNetX MNXR104947

3. L-Phenylalanine:2-oxoglutarate aminotransferase, EC 2.6.1.1, 2.6.1.57, 2.6.1.27
   2-Oxoglutarate + L-Phenylalanine ⇌ L-Glutamate + Phenylpyruvate  (cytosol)
   Genes: NZ_CP072025_1_1762 or NZ_CP072025_1_2032 or NZ_CP072025_1_2533
   MetaNetX MNXR102631

4. L-Tyrosine:2-oxoglutarate aminotransferase, EC 2.6.1.1, 2.6.1.57, 2.6.1.27
   2-Oxoglutarate + L-Tyrosine ⇌ L-Glutamate + p-hydroxyphenylpyruvate  (cytosol)
   Genes: NZ_CP072025_1_1762 or NZ_CP072025_1_2032 or NZ_CP072025_1_2533
   KEGG R00734; MetaNetX MNXR105000

5. L-Cysteine:2-oxoglutarate aminotransferase, EC 2.6.1.1, 2.6.1.57, 2.6.1.27
   2-Oxoglutarate + L-Cysteine ⇌ L-Glutamate + Mercaptopyruvate  (cytosol)
   Genes: NZ_CP072025_1_1762 or NZ_CP072025_1_2032 or NZ_CP072025_1_2533
   KEGG R00895, R00896; MetaNetX MNXR96990

6. L-Cysteate:2-oxoglutarate aminotransferase, EC 2.6.1.1, 2.6.1.57, 2.6.1.27
   2-Oxoglutarate + L-Cysteate ⇌ L-Glutamate + 3-Sulfopyruvate  (cytosol)
   Genes: NZ_CP072025_1_1762 or NZ_CP072025_1_2032 or NZ_CP072025_1_2533
   KEGG R02433; MetaNetX MNXR95161

7. 3-Sulfino-L-alanine:2-oxoglutarate aminotransferase, EC 2.6.1.1, 2.6.1.57, 2.6.1.27
   2-Oxoglutarate + 3-Sulfinoalanine ⇌ L-Glutamate + 3-Sulfinopyruvate  (cytosol)
   Genes: NZ_CP072025_1_1762 or NZ_CP072025_1_2032 or NZ_CP072025_1_2533
   KEGG R02619; MetaNetX MNXR107620

8. 5-Hydroxy-L-tryptophan:2-oxoglutarate aminotransferase, EC 2.6.1.1, 2.6.1.57, 2.6.1.27
   2-Oxoglutarate + 5-Hydroxy-L-tryptophan ⇌ L-Glutamate + 5-Hydroxyindolepyruvate  (cytosol)
   Genes: NZ_CP072025_1_1762 or NZ_CP072025_1_2032 or NZ_CP072025_1_2533
   MetaNetX MNXR107675

9. L-erythro-4-Hydroxyglutamate:2-oxoglutarate aminotransferase, EC 2.6.1.1, 2.6.1.57, 2.6.1.27
   2-Oxoglutarate + (2S,4R)-2-amino-4-hydroxypentanedioate ⇌ L-Glutamate + (2R)-2-hydroxy-4-oxopentanedioate  (cytosol)
   Genes: NZ_CP072025_1_1762 or NZ_CP072025_1_2032 or NZ_CP072025_1_2533

10. 3-(indol-3-yl)pyruvate carboxy-lyase [(2-indol-3-yl)acetaldehyde-forming], EC 4.1.1.43
   H+ + Indolepyruvate → CO2 + Indoleacetaldehyde  (cytosol)
   Genes: NZ_CP072025_1_1037
   KEGG R01974; MetaNetX MNXR100837